A KEGG organism pathway
Organism: Paenibacillus durus (Prokaryotes > Bacteria > Bacilli > Paenibacillus)
Projected from a reference pathway through KEGG orthologs, so not all of it need apply to this organism.

[Reaction sequence 1]
Step 1: Pyruvate => (S)-2-Acetolactate. (S)-2-Acetolactate + CO2 <=> 2 Pyruvate (R00226, EC 2.2.1.6). Catalysed by acetolactate synthase I/II/III large subunit: PDUR_05190, PDUR_07755, PDUR_16810, PDUR_19715; acetolactate synthase I/III small subunit: PDUR_07760.
Step 2: (S)-2-Acetolactate <=> 3-Hydroxy-3-methyl-2-oxobutanoic acid (R05071, EC 1.1.1.86). Catalysed by ketol-acid reductoisomerase: PDUR_07765.
Step 3: 3-Hydroxy-3-methyl-2-oxobutanoic acid => (R)-2,3-Dihydroxy-3-methylbutanoate. (R)-2,3-Dihydroxy-3-methylbutanoate + NADP+ <=> 3-Hydroxy-3-methyl-2-oxobutanoic acid + NADPH + H+ (R04440, EC 1.1.1.86). Catalysed by ketol-acid reductoisomerase: PDUR_07765.
* Alternative to steps 2-3: (S)-2-Acetolactate => (R)-2,3-Dihydroxy-3-methylbutanoate. (R)-2,3-Dihydroxy-3-methylbutanoate + NADP+ <=> (S)-2-Acetolactate + NADPH + H+ (R04439, EC 1.1.1.86). Catalysed by ketol-acid reductoisomerase: PDUR_07765.
Step 4: (R)-2,3-Dihydroxy-3-methylbutanoate => 3-Methyl-2-oxobutanoic acid. (R)-2,3-Dihydroxy-3-methylbutanoate <=> 3-Methyl-2-oxobutanoic acid + H2O (R04441, EC 4.2.1.9). Catalysed by dihydroxy-acid dehydratase: PDUR_09105, PDUR_26975.
Step 5: 3-Methyl-2-oxobutanoic acid <=> L-Valine. L-Valine + 2-Oxoglutarate <=> 3-Methyl-2-oxobutanoic acid + L-Glutamate (R01214, EC 2.6.1.42). Catalysed by branched-chain amino acid aminotransferase: PDUR_20740.
Step 6: New starting compound: 2-Oxobutanoate => (S)-2-Aceto-2-hydroxybutanoate. Pyruvate + 2-Oxobutanoate <=> (S)-2-Aceto-2-hydroxybutanoate + CO2 (R08648, EC 2.2.1.6). Catalysed by acetolactate synthase I/II/III large subunit: PDUR_05190, PDUR_07755, PDUR_16810, PDUR_19715; acetolactate synthase I/III small subunit: PDUR_07760.
Step 7: (S)-2-Aceto-2-hydroxybutanoate <=> (R)-3-Hydroxy-3-methyl-2-oxopentanoate (R05069, EC 1.1.1.86). Catalysed by ketol-acid reductoisomerase: PDUR_07765.
Step 8: (R)-3-Hydroxy-3-methyl-2-oxopentanoate => (R)-2,3-Dihydroxy-3-methylpentanoate. (R)-2,3-Dihydroxy-3-methylpentanoate + NADP+ <=> (R)-3-Hydroxy-3-methyl-2-oxopentanoate + NADPH + H+ (R05068, EC 1.1.1.86). Catalysed by ketol-acid reductoisomerase: PDUR_07765.
Step 9: (R)-2,3-Dihydroxy-3-methylpentanoate => (S)-3-Methyl-2-oxopentanoic acid. (R)-2,3-Dihydroxy-3-methylpentanoate <=> (S)-3-Methyl-2-oxopentanoic acid + H2O (R05070, EC 4.2.1.9). Catalysed by dihydroxy-acid dehydratase: PDUR_09105, PDUR_26975.
Step 10: (S)-3-Methyl-2-oxopentanoic acid <=> L-Isoleucine. L-Isoleucine + 2-Oxoglutarate <=> (S)-3-Methyl-2-oxopentanoic acid + L-Glutamate (R02199, EC 2.6.1.42). Catalysed by branched-chain amino acid aminotransferase: PDUR_20740.

[Reaction sequence 2]
Step 1: Oxaloacetate + Acetyl-CoA => Citrate. Citrate + CoA <=> Acetyl-CoA + H2O + Oxaloacetate (R00351, EC 2.3.3.1, 2.3.3.5). Catalysed by citrate synthase: PDUR_09830.
Step 2: Citrate => Isocitrate. Citrate <=> cis-Aconitate + H2O (R01325, EC 4.2.1.3). Catalysed by aconitate hydratase: PDUR_03290. Then: Isocitrate <=> cis-Aconitate + H2O (R01900, EC 4.2.1.3). Catalysed by aconitate hydratase: PDUR_03290. Alternatively: Citrate <=> Isocitrate (R01324, EC 4.2.1.3). Catalysed by aconitate hydratase: PDUR_03290.
Step 3: Isocitrate => 2-Oxoglutarate. Isocitrate + NADP+ <=> Oxalosuccinate + NADPH + H+ (R01899, EC 1.1.1.42). Catalysed by isocitrate dehydrogenase: PDUR_09835. Then: Oxalosuccinate <=> 2-Oxoglutarate + CO2 (R00268, EC 1.1.1.42). Catalysed by isocitrate dehydrogenase: PDUR_09835. Alternatively: Isocitrate + NADP+ <=> 2-Oxoglutarate + CO2 + NADPH + H+ (R00267, EC 1.1.1.42). Catalysed by isocitrate dehydrogenase: PDUR_09835.

[Reaction sequence 3]
Step 1: L-Glutamate => N-Acetyl-L-glutamate. Acetyl-CoA + L-Glutamate <=> CoA + N-Acetyl-L-glutamate (R00259, EC 2.3.1.1). Catalysed by amino-acid N-acetyltransferase: PDUR_20325; glutamate N-acetyltransferase / amino-acid N-acetyltransferase: PDUR_25150; N-acetylglutamate synthase: PDUR_02070.
Step 2: N-Acetyl-L-glutamate => N-Acetyl-L-glutamate 5-phosphate. ATP + N-Acetyl-L-glutamate <=> ADP + N-Acetyl-L-glutamate 5-phosphate (R02649, EC 2.7.2.8). Catalysed by acetylglutamate kinase: PDUR_25145.
Step 3: N-Acetyl-L-glutamate 5-phosphate => N-Acetyl-L-glutamate 5-semialdehyde. N-Acetyl-L-glutamate 5-semialdehyde + Orthophosphate + NADP+ <=> N-Acetyl-L-glutamate 5-phosphate + NADPH + H+ (R03443, EC 1.2.1.38). Catalysed by N-acetyl-gamma-glutamyl-phosphate reductase: argC (PDUR_25155).
Step 4: N-Acetyl-L-glutamate 5-semialdehyde => N-Acetylornithine. N-Acetylornithine + 2-Oxoglutarate <=> N-Acetyl-L-glutamate 5-semialdehyde + L-Glutamate (R02283, EC 2.6.1.11). Catalysed by acetylornithine/N-succinyldiaminopimelate aminotransferase: PDUR_25140.
Step 5: N-Acetylornithine => L-Ornithine. N-Acetylornithine + L-Glutamate <=> L-Ornithine + N-Acetyl-L-glutamate (R02282, EC 2.3.1.35). Catalysed by glutamate N-acetyltransferase / amino-acid N-acetyltransferase: PDUR_25150.

[Reaction sequence 4]
Step 1: 3-Methyl-2-oxobutanoic acid + Acetyl-CoA => alpha-Isopropylmalate. alpha-Isopropylmalate + CoA <=> Acetyl-CoA + 3-Methyl-2-oxobutanoic acid + H2O (R01213, EC 2.3.3.13). Catalysed by 2-isopropylmalate synthase: PDUR_07770, PDUR_11130.
Step 2: alpha-Isopropylmalate => (2R,3S)-3-Isopropylmalate. alpha-Isopropylmalate <=> 2-Isopropylmaleate + H2O (R03968, EC 4.2.1.33). Catalysed by 3-isopropylmalate/(R)-2-methylmalate dehydratase large subunit: PDUR_17190; 3-isopropylmalate/(R)-2-methylmalate dehydratase small subunit: PDUR_17185. Then: (2R,3S)-3-Isopropylmalate <=> 2-Isopropylmaleate + H2O (R04001, EC 4.2.1.33). Catalysed by 3-isopropylmalate/(R)-2-methylmalate dehydratase large subunit: PDUR_17190; 3-isopropylmalate/(R)-2-methylmalate dehydratase small subunit: PDUR_17185.
Step 3: (2R,3S)-3-Isopropylmalate => 4-Methyl-2-oxopentanoate. (2R,3S)-3-Isopropylmalate + NAD+ <=> (2S)-2-Isopropyl-3-oxosuccinate + NADH + H+ (R04426, EC 1.1.1.85). Catalysed by 3-isopropylmalate dehydrogenase: PDUR_07800. Then: 4-Methyl-2-oxopentanoate + CO2 <=> (2S)-2-Isopropyl-3-oxosuccinate (R01652). Non-enzymatic.

[Reaction sequence 5 (genes listed for only part of it)]
Step 1: Pyruvate => (R)-2-Methylmalate. Reaction R07399. No gene is listed for this step.
Step 2: (R)-2-Methylmalate => 2-Methylmaleate. (R)-2-Methylmalate <=> 2-Methylmaleate + H2O (R03896, EC 4.2.1.35). Catalysed by 3-isopropylmalate/(R)-2-methylmalate dehydratase large subunit: PDUR_17190; 3-isopropylmalate/(R)-2-methylmalate dehydratase small subunit: PDUR_17185.
Step 3: 2-Methylmaleate => D-erythro-3-Methylmalate. 2-Methylmaleate + H2O <=> D-erythro-3-Methylmalate (R03898, EC 4.2.1.35). Catalysed by 3-isopropylmalate/(R)-2-methylmalate dehydratase large subunit: PDUR_17190; 3-isopropylmalate/(R)-2-methylmalate dehydratase small subunit: PDUR_17185.
Step 4: D-erythro-3-Methylmalate => 2-Oxobutanoate. 2-Oxobutanoate + CO2 + NADH + H+ <=> D-erythro-3-Methylmalate + NAD+ (R00994, EC 1.1.1.85). Catalysed by 3-isopropylmalate dehydrogenase: PDUR_07800.

[Further reactions]
* L-Aspartate => 4-Phospho-L-aspartate. ATP + L-Aspartate <=> ADP + 4-Phospho-L-aspartate (R00480, EC 2.7.2.4). Catalysed by aspartate kinase: PDUR_16265, PDUR_18475.
* 4-Phospho-L-aspartate => L-Aspartate 4-semialdehyde. L-Aspartate 4-semialdehyde + Orthophosphate + NADP+ <=> 4-Phospho-L-aspartate + NADPH + H+ (R02291, EC 1.2.1.11). Catalysed by aspartate-semialdehyde dehydrogenase: PDUR_17825.
* Links 2-Oxoglutarate + L-Phenylalanine and L-Glutamate + Phenylpyruvate. L-Phenylalanine + 2-Oxoglutarate <=> Phenylpyruvate + L-Glutamate (R00694, EC 2.6.1.1). Catalysed by aspartate aminotransferase: PDUR_23765.
* Links 2-Oxoglutarate + L-Tyrosine and L-Glutamate + 3-(4-Hydroxyphenyl)pyruvate. L-Tyrosine + 2-Oxoglutarate <=> 3-(4-Hydroxyphenyl)pyruvate + L-Glutamate (R00734, EC 2.6.1.1). Catalysed by aspartate aminotransferase: PDUR_23765.
* 2-Oxoglutarate => Succinyl-CoA. 2-Oxoglutarate + CoA + NAD+ <=> Succinyl-CoA + CO2 + NADH + H+ (R08549, EC 1.2.1.105). Catalysed by 2-oxoglutarate dehydrogenase E1 component: PDUR_01835; dihydrolipoyl dehydrogenase: PDUR_15605, PDUR_17970, PDUR_22485; 2-oxoglutarate dehydrogenase E2 component (dihydrolipoamide succinyltransferase): PDUR_01830.
* 2-Oxoadipate => Glutaryl-CoA. 2-Oxoadipate + CoA + NAD+ <=> Glutaryl-CoA + CO2 + NADH + H+ (R01933, EC 1.2.1.-). Catalysed by dihydrolipoyl dehydrogenase: PDUR_15605, PDUR_17970, PDUR_22485; 2-oxoglutarate dehydrogenase E2 component (dihydrolipoamide succinyltransferase): PDUR_01830.
* 2-Oxoadipate <=> L-2-Aminoadipate. L-2-Aminoadipate + 2-Oxoglutarate <=> 2-Oxoadipate + L-Glutamate (R01939, EC 2.6.1.39). Catalysed by 2-aminoadipate transaminase: PDUR_09490, PDUR_20025.
* Pyruvate => Acetyl-CoA. Pyruvate + CoA + NAD+ <=> Acetyl-CoA + CO2 + NADH + H+ (R00209, EC 1.2.1.104). Catalysed by pyruvate dehydrogenase E1 component subunit alpha: PDUR_15620; pyruvate dehydrogenase E1 component subunit beta: PDUR_15615; dihydrolipoyl dehydrogenase: PDUR_15605, PDUR_17970, PDUR_22485; pyruvate dehydrogenase E2 component (dihydrolipoyllysine-residue acetyltransferase): PDUR_15610, PDUR_22490.
* Pyruvate => Acetyl-CoA. 2 Reduced ferredoxin + Acetyl-CoA + CO2 + 2 H+ <=> 2 Oxidized ferredoxin + Pyruvate + CoA (R01196, EC 1.2.7.1). Catalysed by pyruvate ferredoxin oxidoreductase alpha subunit: PDUR_16010; pyruvate ferredoxin oxidoreductase gamma subunit: PDUR_16015.
* (S)-2-Acetolactate => (R)-Acetoin. (S)-2-Acetolactate <=> (R)-Acetoin + CO2 (R02948, EC 4.1.1.5). Catalysed by acetolactate decarboxylase: PDUR_05185.
* 3-Methyl-2-oxobutanoic acid => 2-Methylpropanoyl-CoA. 3-Methyl-2-oxobutanoic acid + CoA + NAD+ <=> 2-Methylpropanoyl-CoA + CO2 + NADH + H+ (R01210, EC 1.2.1.25). Catalysed by 2-oxoisovalerate dehydrogenase E1 component subunit alpha: PDUR_17965; 2-oxoisovalerate dehydrogenase E1 component subunit beta: PDUR_17960; dihydrolipoyl dehydrogenase: PDUR_15605, PDUR_17970, PDUR_22485; 2-oxoisovalerate dehydrogenase E2 component (dihydrolipoyl transacylase): PDUR_17950.
* 2-Oxobutanoate => Propanoyl-CoA. 2 Oxidized ferredoxin + 2-Oxobutanoate + CoA <=> 2 Reduced ferredoxin + Propanoyl-CoA + CO2 + 2 H+ (R01199, EC 1.2.7.1). Catalysed by pyruvate ferredoxin oxidoreductase alpha subunit: PDUR_16010; pyruvate ferredoxin oxidoreductase gamma subunit: PDUR_16015.
* 2-Oxobutanoate <=> (S)-2-Aminobutanoate. (S)-2-Aminobutanoate + 2-Oxoglutarate <=> 2-Oxobutanoate + L-Glutamate (R10991, EC 2.6.1.42). Catalysed by branched-chain amino acid aminotransferase: PDUR_20740.
* 2-Oxobutanoate <=> (S)-2-Aminobutanoate. L-Alanine + 2-Oxobutanoate <=> Pyruvate + (S)-2-Aminobutanoate (R10992, EC 2.6.1.44). Catalysed by alanine-glyoxylate transaminase / (R)-3-amino-2-methylpropionate-pyruvate transaminase: PDUR_02235.
* (S)-3-Methyl-2-oxopentanoic acid => (S)-2-Methylbutanoyl-CoA. (S)-3-Methyl-2-oxopentanoic acid + CoA + NAD+ <=> (S)-2-Methylbutanoyl-CoA + CO2 + NADH + H+ (R03171, EC 1.2.1.25). Catalysed by 2-oxoisovalerate dehydrogenase E1 component subunit alpha: PDUR_17965; 2-oxoisovalerate dehydrogenase E1 component subunit beta: PDUR_17960; dihydrolipoyl dehydrogenase: PDUR_15605, PDUR_17970, PDUR_22485; 2-oxoisovalerate dehydrogenase E2 component (dihydrolipoyl transacylase): PDUR_17950.
* Oxaloacetate <=> L-Aspartate. L-Aspartate + 2-Oxoglutarate <=> Oxaloacetate + L-Glutamate (R00355, EC 2.6.1.1). Catalysed by aspartate aminotransferase: PDUR_23765.
* alpha-Isopropylmalate => (2R,3S)-3-Isopropylmalate. (2R,3S)-3-Isopropylmalate <=> alpha-Isopropylmalate (R10170, EC 4.2.1.33). Catalysed by 3-isopropylmalate/(R)-2-methylmalate dehydratase large subunit: PDUR_17190; 3-isopropylmalate/(R)-2-methylmalate dehydratase small subunit: PDUR_17185.
* (2R,3S)-3-Isopropylmalate => 4-Methyl-2-oxopentanoate. (2R,3S)-3-Isopropylmalate + NAD+ <=> 4-Methyl-2-oxopentanoate + CO2 + NADH + H+ (R10052, EC 1.1.1.85). Catalysed by 3-isopropylmalate dehydrogenase: PDUR_07800.
* 4-Methyl-2-oxopentanoate <=> L-Leucine. L-Leucine + 2-Oxoglutarate <=> 4-Methyl-2-oxopentanoate + L-Glutamate (R01090, EC 2.6.1.42). Catalysed by branched-chain amino acid aminotransferase: PDUR_20740.
* 4-Methyl-2-oxopentanoate => 3-Methylbutanoyl-CoA. 4-Methyl-2-oxopentanoate + CoA + NAD+ <=> 3-Methylbutanoyl-CoA + CO2 + NADH + H+ (R01651, EC 1.2.1.25). Catalysed by 2-oxoisovalerate dehydrogenase E1 component subunit alpha: PDUR_17965; 2-oxoisovalerate dehydrogenase E1 component subunit beta: PDUR_17960; dihydrolipoyl dehydrogenase: PDUR_15605, PDUR_17970, PDUR_22485; 2-oxoisovalerate dehydrogenase E2 component (dihydrolipoyl transacylase): PDUR_17950.
* L-Alanine <=> Pyruvate. L-Alanine + Glyoxylate <=> Pyruvate + Glycine (R00369, EC 2.6.1.44, 2.6.1.-). Catalysed by alanine-glyoxylate transaminase / (R)-3-amino-2-methylpropionate-pyruvate transaminase: PDUR_02235; 2-aminoadipate transaminase: PDUR_09490, PDUR_20025.
* 2-(2'-Methylthio)ethylmalic acid <=> 3-(2'-Methylthio)ethylmalic acid (R08620, EC 4.2.1.170). Catalysed by 3-isopropylmalate/(R)-2-methylmalate dehydratase large subunit: PDUR_17190.
* Links 2-Oxo-5-methylthiopentanoic acid and Homomethionine. 2-Oxo-5-methylthiopentanoic acid + L-Amino acid <=> Homomethionine + 2-Oxo acid (R08622, EC 2.6.1.-). Catalysed by branched-chain amino acid aminotransferase: PDUR_20740.
* 2-(3'-Methylthio)propylmalic acid <=> 3-(3'-Methylthio)propylmalic acid (R08624, EC 4.2.1.170). Catalysed by 3-isopropylmalate/(R)-2-methylmalate dehydratase large subunit: PDUR_17190.
* Links 2-Oxo-6-methylthiohexanoic acid and Dihomomethionine. 2-Oxo-6-methylthiohexanoic acid + L-Amino acid <=> Dihomomethionine + 2-Oxo acid (R08626, EC 2.6.1.-). Catalysed by branched-chain amino acid aminotransferase: PDUR_20740.
* 2-(4'-Methylthio)butylmalic acid <=> 3-(4'-Methylthio)butylmalic acid (R08628, EC 4.2.1.170). Catalysed by 3-isopropylmalate/(R)-2-methylmalate dehydratase large subunit: PDUR_17190.
* 2-(5'-Methylthio)pentylmalic acid <=> 3-(5'-Methylthio)pentylmalic acid (R08634, EC 4.2.1.170). Catalysed by 3-isopropylmalate/(R)-2-methylmalate dehydratase large subunit: PDUR_17190.
* 2-(6'-Methylthio)hexylmalic acid <=> 3-(6'-Methylthio)hexylmalic acid (R08641, EC 4.2.1.170). Catalysed by 3-isopropylmalate/(R)-2-methylmalate dehydratase large subunit: PDUR_17190.
* 2-(7'-Methylthio)heptylmalic acid <=> 3-(7'-Methylthio)heptylmalic acid (R08645, EC 4.2.1.170). Catalysed by 3-isopropylmalate/(R)-2-methylmalate dehydratase large subunit: PDUR_17190.

The pathway described above: 2-Oxocarboxylic acid metabolism - Paenibacillus durus
KEGG pathway pdu01210
Class: Pathway map

2-Oxocarboxylic acids, also called 2-oxo acids and alpha-keto acids, are the most elementary set of metabolites that includes pyruvate (2-oxopropanoate), 2-oxobutanoate, oxaloacetate (2-oxosuccinate) and 2-oxoglutarate. This diagram illustrates the architecture of chain extension and modification reaction modules for 2-oxocarboxylic acids. The chain extension module RM001 is a tricarboxylic pathway where acetyl-CoA derived carbon is used to extend the chain length by one. The chain modification modules RM002 (including RM032) and RM033, together with a reductive amination step (RC00006 or RC00036), generate basic and branched-chain amino acids, respectively. The modification module RM030 is used in the biosynthesis of glucosinolates, a class of plant secondary metabolites, for conversion to oxime followed by addition of thio-glucose moiety. Furthermore, the chain extension from 2-oxoadipate to 2-oxosuberate is followed by coenzyme B biosynthesis in methonogenic archaea.

[Modules complete in this genome]
* Valine/isoleucine biosynthesis, pyruvate => valine / 2-oxobutanoate => isoleucine (M00019)
* Ornithine biosynthesis, glutamate => ornithine (M00028)
* Citrate cycle, first carbon oxidation, oxaloacetate => 2-oxoglutarate (M00010)
* Citrate cycle, second carbon oxidation, 2-oxoglutarate => oxaloacetate (M00011)
* Leucine biosynthesis, 2-oxoisovalerate => 2-oxoisocaproate (M00432)
* Pyruvate oxidation, pyruvate => acetyl-CoA (M00307)

[Related pathways]
* Citrate cycle (TCA cycle); Arginine biosynthesis; Alanine, aspartate and glutamate metabolism; Glycine, serine and threonine metabolism; Cysteine and methionine metabolism; Valine, leucine and isoleucine biosynthesis; Lysine biosynthesis; Lysine degradation; Pyruvate metabolism; Propanoate metabolism; Methane metabolism
